Model Exported from COBRA Toolbox (emilpaulitz/PCM): exchange
Organism: an organism or community that the file does not name
26 reactions.

reaction | equation | compartment | EC | gene rule | PMID
Exch_C00026[c]: C00026[c]_EX | <-> alpha-Ketoglutarate, 2-Oxoglutarate [cytosol] + 5 constraint for import of oxaloacetate wrt carbon balance [chloroplast] | several | - | - | -
Exch_C00022[c]: C00022[c]_EX | Pyruvate [cytosol] + 3 constraint for import of oxaloacetate wrt carbon balance [chloroplast] -> | several | - | - | -
Boundary reactions, cytosol, leaves the system: Selenohomocysteine; Adenosine 5-triphosphate; Adenosine 5-diphosphate; Glucose; Oxaloacetate; Phosphoenolpyruvate; Dihydroxyacetone phosphate; Glyceraldehyde 3-phosphate; Malate; 3-Phosphoglycerate; D-Ribulose 5-phosphate; Maltose; D-Xylulose 5-phosphate; D-Erythrose 4-phosphate; gamma-L-Glutamyl-L-cysteine.
Boundary reactions, cytosol, both ways: 5,6,7,8-Tetrahydrofolate; Glycolate; D-glycerate; Ammonia; Orthophosphate; Selenate.
Boundary reactions, chloroplast, leaves the system: D-Alanine; Hydrogen cyanide; Pseudouridine.